Lipopolysaccharide biosynthesis in Buchnera aphidicola str. Ua (Uroleucon ambrosiae)
Subsystem of Path2Models BMID000000140627, a genome-scale metabolic model of Buchnera aphidicola str. Ua (Uroleucon ambrosiae). It holds 4 reactions and 2 genes.
The model assigns no subsystems; reactions are grouped by the KEGG pathway of their KEGG reaction, so a group may be only a fragment of its pathway. Arrows are two-way because the pipeline did not curate directions.

1. D-glycero-beta-D-manno-heptose-7-phosphate aldose-ketose-isomerase (MNXR4759_i), EC 5.3.1.28
   sedoheptulose 7-phosphate(2-) <-> D-glycero-beta-D-manno-heptose 7-phosphate  (intracellular)
   Genes: BUAMB_233
   KEGG R05645

2. ATP:D-glycero-beta-D-manno-heptose 7-phosphate 1-phosphotransferase (MNXR2785_i), EC 2.7.1.167
   H(+) + D-glycero-beta-D-manno-heptose 1,7-bisphosphate + ADP <-> D-glycero-beta-D-manno-heptose 7-phosphate + ATP  (intracellular)
   Genes: BUAMB_056
   KEGG R05646

3. ATP:D-glycero-beta-D-manno-heptose 1-phosphate adenylyltransferase (MNXR55602_i), EC 2.7.7.70
   H(+) + D-glycero-beta-D-manno-heptose 1-phosphate + ATP <-> diphosphate(3-) + ADP-D-glycero-D-manno-heptose(2-)  (intracellular)
   Genes: BUAMB_056
   KEGG R05644

4. D-glycero-alpha-D-manno-heptose 7-phosphate aldose-ketose-isomerase (MNXR19003_i), EC 5.3.1.28
   sedoheptulose 7-phosphate(2-) <-> D-glycero-alpha-D-manno-heptose 7-phosphate  (intracellular)
   Genes: BUAMB_233
   KEGG R09769